A KEGG organism pathway
Organism: Citrobacter sp. FDAARGOS_156 (Prokaryotes > Bacteria > Enterobacteria > Citrobacter)
Derived from the reference map by orthology, which does not show that the pathway is active here.

Reactions:
  Palmitoyl-CoA => Hexadecanoic acid. Palmitoyl-CoA + H2O <=> CoA + Hexadecanoic acid (R01274, EC 3.1.2.2, 3.1.2.20, 3.1.2.-). Catalysed by acyl-CoA thioesterase I: AL515_07235; acyl-CoA thioesterase II: AL515_06975; acyl-CoA thioesterase: AL515_13225.

The pathway described above: Biosynthesis of unsaturated fatty acids - Citrobacter sp. FDAARGOS_156
KEGG pathway cif01040
Class: Metabolism > Lipid metabolism
